Fatty acid metabolism - Wolbachia endosymbiont of Drosophila pseudotakahashii
KEGG pathway wev01212
Organism: Wolbachia endosymbiont of Drosophila pseudotakahashii (Prokaryotes > Bacteria > Alphaproteobacteria > Wolbachia)
The steps and any description are KEGG's general ones. This genome's genes are matched to them by orthology.
Class: Pathway map

[Fatty acid biosynthesis, elongation (module M00083, complete in this genome)]
(1) Acetyl-[acyl-carrier protein] + Malonyl-[acyl-carrier protein] => Acetoacetyl-[acp]. Acetyl-[acyl-carrier protein] + Malonyl-[acyl-carrier protein] <=> Acetoacetyl-[acp] + CO2 + Acyl-carrier protein (R04355, EC 2.3.1.179). Catalysed by 3-oxoacyl-[acyl-carrier-protein] synthase II: fabF (ONI09_00700).
(2) Acetoacetyl-[acp] => (3R)-3-Hydroxybutanoyl-[acyl-carrier protein]. (3R)-3-Hydroxybutanoyl-[acyl-carrier protein] + NADP+ <=> Acetoacetyl-[acp] + NADPH + H+ (R04533, EC 1.1.1.100). Catalysed by 3-oxoacyl-[acyl-carrier protein] reductase: fabG (ONI09_03020).
(3) (3R)-3-Hydroxybutanoyl-[acyl-carrier protein] => But-2-enoyl-[acyl-carrier protein]. (3R)-3-Hydroxybutanoyl-[acyl-carrier protein] <=> But-2-enoyl-[acyl-carrier protein] + H2O (R04428, EC 4.2.1.59). Catalysed by 3-hydroxyacyl-[acyl-carrier-protein] dehydratase: fabZ (ONI09_02160).
(4) But-2-enoyl-[acyl-carrier protein] => Butyryl-[acp]. Butyryl-[acp] + NAD+ <=> But-2-enoyl-[acyl-carrier protein] + NADH + H+ (R04429, EC 1.3.1.9). Catalysed by enoyl-[acyl-carrier protein] reductase I: ONI09_05605; enoyl-[acyl-carrier protein] reductase II: ONI09_00580. Alternatively: Butyryl-[acp] + NADP+ <=> But-2-enoyl-[acyl-carrier protein] + NADPH + H+ (R04430, EC 1.3.1.10). Catalysed by enoyl-[acyl-carrier protein] reductase I: ONI09_05605.
(5) Butyryl-[acp] + Malonyl-[acyl-carrier protein] => 3-Oxohexanoyl-[acp]. Butyryl-[acp] + Malonyl-[acyl-carrier protein] <=> 3-Oxohexanoyl-[acp] + CO2 + Acyl-carrier protein (R04952, EC 2.3.1.179). Catalysed by 3-oxoacyl-[acyl-carrier-protein] synthase II: fabF.
(6) 3-Oxohexanoyl-[acp] => (3R)-3-Hydroxyhexanoyl-[acyl-carrier protein]. (3R)-3-Hydroxyhexanoyl-[acyl-carrier protein] + NADP+ <=> 3-Oxohexanoyl-[acp] + NADPH + H+ (R04953, EC 1.1.1.100). Catalysed by 3-oxoacyl-[acyl-carrier protein] reductase: fabG.
(7) (3R)-3-Hydroxyhexanoyl-[acyl-carrier protein] => trans-Hex-2-enoyl-[acp]. (3R)-3-Hydroxyhexanoyl-[acyl-carrier protein] <=> trans-Hex-2-enoyl-[acp] + H2O (R04954, EC 4.2.1.59). Catalysed by 3-hydroxyacyl-[acyl-carrier-protein] dehydratase: fabZ.
(8) trans-Hex-2-enoyl-[acp] => Hexanoyl-[acp]. Hexanoyl-[acp] + NAD+ <=> trans-Hex-2-enoyl-[acp] + NADH + H+ (R04955, EC 1.3.1.9). Catalysed by enoyl-[acyl-carrier protein] reductase I: ONI09_05605; enoyl-[acyl-carrier protein] reductase II: ONI09_00580. Alternatively: Hexanoyl-[acp] + NADP+ <=> trans-Hex-2-enoyl-[acp] + NADPH + H+ (R04956, EC 1.3.1.10). Catalysed by enoyl-[acyl-carrier protein] reductase I: ONI09_05605.
(9) Hexanoyl-[acp] + Malonyl-[acyl-carrier protein] => 3-Oxooctanoyl-[acp]. Hexanoyl-[acp] + Malonyl-[acyl-carrier protein] <=> 3-Oxooctanoyl-[acp] + CO2 + Acyl-carrier protein (R04957, EC 2.3.1.179). Catalysed by 3-oxoacyl-[acyl-carrier-protein] synthase II: fabF.
(10) 3-Oxooctanoyl-[acp] => (3R)-3-Hydroxyoctanoyl-[acyl-carrier protein]. (3R)-3-Hydroxyoctanoyl-[acyl-carrier protein] + NADP+ <=> 3-Oxooctanoyl-[acp] + NADPH + H+ (R04536, EC 1.1.1.100). Catalysed by 3-oxoacyl-[acyl-carrier protein] reductase: fabG.
(11) (3R)-3-Hydroxyoctanoyl-[acyl-carrier protein] => trans-Oct-2-enoyl-[acp]. (3R)-3-Hydroxyoctanoyl-[acyl-carrier protein] <=> trans-Oct-2-enoyl-[acp] + H2O (R04537, EC 4.2.1.59). Catalysed by 3-hydroxyacyl-[acyl-carrier-protein] dehydratase: fabZ.
(12) trans-Oct-2-enoyl-[acp] => Octanoyl-[acp]. Octanoyl-[acp] + NAD+ <=> trans-Oct-2-enoyl-[acp] + NADH + H+ (R04958, EC 1.3.1.9). Catalysed by enoyl-[acyl-carrier protein] reductase I: ONI09_05605; enoyl-[acyl-carrier protein] reductase II: ONI09_00580. Alternatively: Octanoyl-[acp] + NADP+ <=> trans-Oct-2-enoyl-[acp] + NADPH + H+ (R04959, EC 1.3.1.10). Catalysed by enoyl-[acyl-carrier protein] reductase I: ONI09_05605.
(13) Octanoyl-[acp] + Malonyl-[acyl-carrier protein] => 3-Oxodecanoyl-[acp]. Octanoyl-[acp] + Malonyl-[acyl-carrier protein] <=> 3-Oxodecanoyl-[acp] + CO2 + Acyl-carrier protein (R04960, EC 2.3.1.179). Catalysed by 3-oxoacyl-[acyl-carrier-protein] synthase II: fabF.
(14) 3-Oxodecanoyl-[acp] => (3R)-3-Hydroxydecanoyl-[acyl-carrier protein]. (3R)-3-Hydroxydecanoyl-[acyl-carrier protein] + NADP+ <=> 3-Oxodecanoyl-[acp] + NADPH (R04534, EC 1.1.1.100). Catalysed by 3-oxoacyl-[acyl-carrier protein] reductase: fabG.
(15) (3R)-3-Hydroxydecanoyl-[acyl-carrier protein] => trans-Dec-2-enoyl-[acp]. (3R)-3-Hydroxydecanoyl-[acyl-carrier protein] <=> trans-Dec-2-enoyl-[acp] + H2O (R04535, EC 4.2.1.59). Catalysed by 3-hydroxyacyl-[acyl-carrier-protein] dehydratase: fabZ.
(16) trans-Dec-2-enoyl-[acp] => Decanoyl-[acp]. Decanoyl-[acp] + NAD+ <=> trans-Dec-2-enoyl-[acp] + NADH + H+ (R04961, EC 1.3.1.9). Catalysed by enoyl-[acyl-carrier protein] reductase I: ONI09_05605; enoyl-[acyl-carrier protein] reductase II: ONI09_00580. Alternatively: Decanoyl-[acp] + NADP+ <=> trans-Dec-2-enoyl-[acp] + NADPH + H+ (R04962, EC 1.3.1.10). Catalysed by enoyl-[acyl-carrier protein] reductase I: ONI09_05605.
(17) Decanoyl-[acp] + Malonyl-[acyl-carrier protein] => 3-Oxododecanoyl-[acp]. Decanoyl-[acp] + Malonyl-[acyl-carrier protein] <=> 3-Oxododecanoyl-[acp] + CO2 + Acyl-carrier protein (R04963, EC 2.3.1.179). Catalysed by 3-oxoacyl-[acyl-carrier-protein] synthase II: fabF.
(18) 3-Oxododecanoyl-[acp] => (3R)-3-Hydroxydodecanoyl-[acyl-carrier protein]. (3R)-3-Hydroxydodecanoyl-[acyl-carrier protein] + NADP+ <=> 3-Oxododecanoyl-[acp] + NADPH + H+ (R04964, EC 1.1.1.100). Catalysed by 3-oxoacyl-[acyl-carrier protein] reductase: fabG.
(19) (3R)-3-Hydroxydodecanoyl-[acyl-carrier protein] => trans-Dodec-2-enoyl-[acp]. (3R)-3-Hydroxydodecanoyl-[acyl-carrier protein] <=> trans-Dodec-2-enoyl-[acp] + H2O (R04965, EC 4.2.1.59). Catalysed by 3-hydroxyacyl-[acyl-carrier-protein] dehydratase: fabZ.
(20) trans-Dodec-2-enoyl-[acp] => Dodecanoyl-[acyl-carrier protein]. Dodecanoyl-[acyl-carrier protein] + NAD+ <=> trans-Dodec-2-enoyl-[acp] + NADH + H+ (R04724, EC 1.3.1.9). Catalysed by enoyl-[acyl-carrier protein] reductase I: ONI09_05605; enoyl-[acyl-carrier protein] reductase II: ONI09_00580. Alternatively: Dodecanoyl-[acyl-carrier protein] + NADP+ <=> trans-Dodec-2-enoyl-[acp] + NADPH + H+ (R04725, EC 1.3.1.10). Catalysed by enoyl-[acyl-carrier protein] reductase I: ONI09_05605.
(21) Dodecanoyl-[acyl-carrier protein] + Malonyl-[acyl-carrier protein] => 3-Oxotetradecanoyl-[acp]. Dodecanoyl-[acyl-carrier protein] + Malonyl-[acyl-carrier protein] <=> 3-Oxotetradecanoyl-[acp] + CO2 + Acyl-carrier protein (R04726, EC 2.3.1.179). Catalysed by 3-oxoacyl-[acyl-carrier-protein] synthase II: fabF.
(22) 3-Oxotetradecanoyl-[acp] => (3R)-3-Hydroxytetradecanoyl-[acyl-carrier protein]. (3R)-3-Hydroxytetradecanoyl-[acyl-carrier protein] + NADP+ <=> 3-Oxotetradecanoyl-[acp] + NADPH + H+ (R04566, EC 1.1.1.100). Catalysed by 3-oxoacyl-[acyl-carrier protein] reductase: fabG.
(23) (3R)-3-Hydroxytetradecanoyl-[acyl-carrier protein] => trans-Tetradec-2-enoyl-[acp]. (3R)-3-Hydroxytetradecanoyl-[acyl-carrier protein] <=> trans-Tetradec-2-enoyl-[acp] + H2O (R04568, EC 4.2.1.59). Catalysed by 3-hydroxyacyl-[acyl-carrier-protein] dehydratase: fabZ.
(24) trans-Tetradec-2-enoyl-[acp] => Tetradecanoyl-[acp]. Tetradecanoyl-[acp] + NAD+ <=> trans-Tetradec-2-enoyl-[acp] + NADH + H+ (R04966, EC 1.3.1.9). Catalysed by enoyl-[acyl-carrier protein] reductase I: ONI09_05605; enoyl-[acyl-carrier protein] reductase II: ONI09_00580. Alternatively: Tetradecanoyl-[acp] + NADP+ <=> trans-Tetradec-2-enoyl-[acp] + NADPH + H+ (R04967, EC 1.3.1.10). Catalysed by enoyl-[acyl-carrier protein] reductase I: ONI09_05605.
(25) Tetradecanoyl-[acp] + Malonyl-[acyl-carrier protein] => 3-Oxohexadecanoyl-[acp]. Tetradecanoyl-[acp] + Malonyl-[acyl-carrier protein] <=> 3-Oxohexadecanoyl-[acp] + CO2 + Acyl-carrier protein (R04968, EC 2.3.1.179). Catalysed by 3-oxoacyl-[acyl-carrier-protein] synthase II: fabF.
(26) 3-Oxohexadecanoyl-[acp] => (3R)-3-Hydroxypalmitoyl-[acyl-carrier protein]. (3R)-3-Hydroxypalmitoyl-[acyl-carrier protein] + NADP+ <=> 3-Oxohexadecanoyl-[acp] + NADPH + H+ (R04543, EC 1.1.1.100). Catalysed by 3-oxoacyl-[acyl-carrier protein] reductase: fabG.
(27) (3R)-3-Hydroxypalmitoyl-[acyl-carrier protein] => trans-Hexadec-2-enoyl-[acp]. (3R)-3-Hydroxypalmitoyl-[acyl-carrier protein] <=> trans-Hexadec-2-enoyl-[acp] + H2O (R04544, EC 4.2.1.59). Catalysed by 3-hydroxyacyl-[acyl-carrier-protein] dehydratase: fabZ.
(28) trans-Hexadec-2-enoyl-[acp] => Hexadecanoyl-[acp]. Hexadecanoyl-[acp] + NAD+ <=> trans-Hexadec-2-enoyl-[acp] + NADH + H+ (R04969, EC 1.3.1.9). Catalysed by enoyl-[acyl-carrier protein] reductase I: ONI09_05605; enoyl-[acyl-carrier protein] reductase II: ONI09_00580. Alternatively: Hexadecanoyl-[acp] + NADP+ <=> trans-Hexadec-2-enoyl-[acp] + NADPH + H+ (R04970, EC 1.3.1.10). Catalysed by enoyl-[acyl-carrier protein] reductase I: ONI09_05605.

[Fatty acid biosynthesis, initiation (module M00082, partly present)]
(1) Acetyl-CoA => Malonyl-CoA. Reaction R00742. No gene is listed for this step.
(2) Malonyl-CoA => Malonyl-[acyl-carrier protein]. Malonyl-CoA + Acyl-carrier protein <=> CoA + Malonyl-[acyl-carrier protein] (R01626, EC 2.3.1.39). Catalysed by [acyl-carrier-protein] S-malonyltransferase: fabD (ONI09_01665).
(3) From the substrate of step 1: Acetyl-CoA => Acetyl-[acyl-carrier protein]. Reaction R01624. No gene is listed for this step.
(4) Acetyl-[acyl-carrier protein] + Malonyl-[acyl-carrier protein] => Acetoacetyl-[acp]. Reaction R04355 (fabF), as in step 1 of module M00083.
- Alternative to steps 3-4: Acetyl-CoA + Malonyl-[acyl-carrier protein] => Acetoacetyl-[acp]. Acetyl-CoA + Malonyl-[acyl-carrier protein] <=> Acetoacetyl-[acp] + CoA + CO2 (R10707, EC 2.3.1.180). Catalysed by 3-oxoacyl-[acyl-carrier-protein] synthase III: ONI09_00900.

[Further reactions]
- Hexadecanoyl-[acp] => 3-Oxostearoyl-[acp]. Hexadecanoyl-[acp] + Malonyl-[acyl-carrier protein] <=> 3-Oxostearoyl-[acp] + Acyl-carrier protein + CO2 (R07762, EC 2.3.1.179). Catalysed by 3-oxoacyl-[acyl-carrier-protein] synthase II: fabF.
- 3-Oxostearoyl-[acp] => (3R)-3-Hydroxyoctadecanoyl-[acyl-carrier protein]. 3-Oxostearoyl-[acp] + NADPH + H+ <=> (3R)-3-Hydroxyoctadecanoyl-[acyl-carrier protein] + NADP+ (R07763, EC 1.1.1.100). Catalysed by 3-oxoacyl-[acyl-carrier protein] reductase: fabG.
- (3R)-3-Hydroxyoctadecanoyl-[acyl-carrier protein] => (2E)-Octadecenoyl-[acp]. (3R)-3-Hydroxyoctadecanoyl-[acyl-carrier protein] <=> (2E)-Octadecenoyl-[acp] + H2O (R07764, EC 2.3.1.-, 4.2.1.-). Catalysed by 3-hydroxyacyl-[acyl-carrier-protein] dehydratase: fabZ.
- (2E)-Octadecenoyl-[acp] => Octadecanoyl-[acyl-carrier protein]. (2E)-Octadecenoyl-[acp] + NADH + H+ <=> Octadecanoyl-[acyl-carrier protein] + NAD+ (R07765, EC 1.3.1.9). Catalysed by enoyl-[acyl-carrier protein] reductase I: ONI09_05605; enoyl-[acyl-carrier protein] reductase II: ONI09_00580.

[Modules complete in this genome]
- Fatty acid biosynthesis, elongation (M00083)
